Alanine, aspartate and glutamate metabolism in Gardnerella vaginalis
Subsystem of 2702.526 (emmamglass/bacterialvaginosis_interactions), a genome-scale metabolic model of Gardnerella vaginalis. It holds 12 reactions and 16 genes.
The model file names no subsystems; reactions are grouped by the subsystem or pathway that their identifiers have in BiGG, VMH, KEGG or MetaCyc, so a group may be only a fragment of its pathway.
Gene identifiers with a prefix, such as mcg:GL4_3123, appear to be sequence matches in KEGG and can belong to other species.

1. GOGAT (rxn27889_c), EC 1.4.1.13
   NADP + 2 L-Glutamate <=> 2-Oxoglutarate + NADPH + L-Glutamine + H+  (cytosol)
   Genes: mcg:GL4_3123 or dms:E8L03_11935

2. Glutamate Dehydrogenase 2 (rxn27887_c), EC 1.4.1.3, 1.4.1.4
   H2O + NADP + L-Glutamate <=> NADPH + NH3 + 2-Oxoglutarate + H+  (cytosol)
   Genes: mcg:GL4_3123 or dms:E8L03_11935

3. ALT (rxn38029_c), EC 2.6.1.2
   2-Oxoglutarate + L-Alanine <=> Pyruvate + L-Glutamate  (cytosol)
   Genes: gva:HMPREF0424_0819 or gva:HMPREF0424_1311

4. Glutamate-Ammonia Ligase (rxn19836_c), EC 6.3.1.2
   ATP + NH3 + L-Glutamate => ADP + Phosphate + L-Glutamine + H+  (cytosol)
   Genes: gva:HMPREF0424_1112 or gva:HMPREF0424_1140

5. AS (rxn38046_c), EC 6.3.5.4
   H2O + ATP + L-Aspartate + L-Glutamine => L-Asparagine + PPi + AMP + L-Glutamate + 2 H+  (cytosol)
   Genes: gva:HMPREF0424_0474

6. 2-oxoglutarate-glutamate aminotransferase (rxn30355_c), EC 2.6.1.1
   2-Oxoglutarate + L-Aspartate <=> L-Glutamate + Oxaloacetate  (cytosol)
   Genes: gva:HMPREF0424_1220

7. Glucosamine--Fructose-6-Phosphate Aminotransferase (Isomerizing) (rxn32371_c), EC 2.6.1.16
   L-Glutamine + D-fructose-6-phosphate <=> L-Glutamate + D-Glucosamine phosphate  (cytosol)
   Genes: gva:HMPREF0424_1065

8. ASNN (rxn30618_c), EC 3.5.1.1, 3.5.1.38
   H2O + L-Asparagine => NH3 + L-Aspartate  (cytosol)
   Genes: frc:KX01_641

9. Aspartate Racemase (rxn00348_c), EC 5.1.1.13
   L-Aspartate <=> D-Aspartate  (cytosol)
   Genes: gva:HMPREF0424_0465

10. ARGSS (rxn27717_c), EC 6.3.4.5
   Citrulline + ATP + L-Aspartate => L-Argininosuccinate + PPi + AMP + 2 H+  (cytosol)
   Genes: gva:HMPREF0424_0674

11. 2-(Nomega-L-arginino)succinate arginine-lyase (fumarate-forming) (rxn27716_c), EC 4.3.2.1
   L-Argininosuccinate <=> L-Arginine + Fumarate  (cytosol)
   Genes: gva:HMPREF0424_0675

12. GLUN (rxn30680_c), EC 3.5.1.2, 3.5.1.38, 6.3.5.4
   H2O + L-Glutamine => NH3 + L-Glutamate  (cytosol)
   Genes: haxi:HAALTHF_04080n or gva:HMPREF0424_0918 or gva:HMPREF0424_0917